Glycerol-3-phosphate dehydrogenase [NAD(+)], cytoplasmic (gene GPD1, UniProt P21695, HMDBP00837, locus 12q12-q13); also called GPD-C, GPDH-C (part 110 of 162)

Organism: Homo sapiens

Pathways
De Novo Triacylglycerol Biosynthesis TG(20:0/15:0/a-13:0) (SMP33674); De Novo Triacylglycerol Biosynthesis TG(20:0/15:0/a-15:0) (SMP33675); De Novo Triacylglycerol Biosynthesis TG(20:0/15:0/a-17:0) (SMP33676); De Novo Triacylglycerol Biosynthesis TG(20:0/15:0/a-21:0) (SMP33677); De Novo Triacylglycerol Biosynthesis TG(20:0/15:0/a-25:0) (SMP33678); De Novo Triacylglycerol Biosynthesis TG(20:0/15:0/i-12:0) (SMP33679); De Novo Triacylglycerol Biosynthesis TG(20:0/15:0/i-13:0) (SMP33680); De Novo Triacylglycerol Biosynthesis TG(20:0/15:0/i-14:0) (SMP33681); De Novo Triacylglycerol Biosynthesis TG(20:0/15:0/i-15:0) (SMP33682); De Novo Triacylglycerol Biosynthesis TG(20:0/15:0/i-16:0) (SMP33683); De Novo Triacylglycerol Biosynthesis TG(20:0/15:0/i-17:0) (SMP33684); De Novo Triacylglycerol Biosynthesis TG(20:0/15:0/i-18:0) (SMP33685); De Novo Triacylglycerol Biosynthesis TG(20:0/15:0/i-19:0) (SMP33686); De Novo Triacylglycerol Biosynthesis TG(20:0/15:0/i-20:0) (SMP33687); De Novo Triacylglycerol Biosynthesis TG(20:0/15:0/i-21:0) (SMP33688); De Novo Triacylglycerol Biosynthesis TG(20:0/15:0/i-22:0) (SMP33689); De Novo Triacylglycerol Biosynthesis TG(20:0/15:0/i-24:0) (SMP33690); De Novo Triacylglycerol Biosynthesis TG(20:0/16:0/10:0) (SMP26177); De Novo Triacylglycerol Biosynthesis TG(20:0/16:0/12:0) (SMP26223); De Novo Triacylglycerol Biosynthesis TG(20:0/16:0/13:0) (SMP26167); De Novo Triacylglycerol Biosynthesis TG(20:0/16:0/14:0) (SMP26162); De Novo Triacylglycerol Biosynthesis TG(20:0/16:0/14:1(9Z)) (SMP18912); De Novo Triacylglycerol Biosynthesis TG(20:0/16:0/15:0) (SMP26208); De Novo Triacylglycerol Biosynthesis TG(20:0/16:0/16:0) (SMP26203); De Novo Triacylglycerol Biosynthesis TG(20:0/16:0/16:1(9Z)) (SMP18913); De Novo Triacylglycerol Biosynthesis TG(20:0/16:0/17:0) (SMP26265); De Novo Triacylglycerol Biosynthesis TG(20:0/16:0/18:0) (SMP26156); De Novo Triacylglycerol Biosynthesis TG(20:0/16:0/18:1(11Z)) (SMP18914); De Novo Triacylglycerol Biosynthesis TG(20:0/16:0/18:1(9Z)) (SMP18915); De Novo Triacylglycerol Biosynthesis TG(20:0/16:0/18:2(9Z,12Z)) (SMP18920); De Novo Triacylglycerol Biosynthesis TG(20:0/16:0/18:3(6Z,9Z,12Z)) (SMP18921); De Novo Triacylglycerol Biosynthesis TG(20:0/16:0/18:3(9Z,12Z,15Z)) (SMP18926); De Novo Triacylglycerol Biosynthesis TG(20:0/16:0/18:4(6Z,9Z,12Z,15Z)) (SMP18927); De Novo Triacylglycerol Biosynthesis TG(20:0/16:0/19:0) (SMP26172); De Novo Triacylglycerol Biosynthesis TG(20:0/16:0/20:0) (SMP18909); De Novo Triacylglycerol Biosynthesis TG(20:0/16:0/20:1(11Z)) (SMP18916); De Novo Triacylglycerol Biosynthesis TG(20:0/16:0/20:2(11Z,14Z)) (SMP33691); De Novo Triacylglycerol Biosynthesis TG(20:0/16:0/20:3(5Z,8Z,11Z)) (SMP18917); De Novo Triacylglycerol Biosynthesis TG(20:0/16:0/20:3(8Z,11Z,14Z)) (SMP33692); De Novo Triacylglycerol Biosynthesis TG(20:0/16:0/20:4(5Z,8Z,11Z,14Z)) (SMP18922); De Novo Triacylglycerol Biosynthesis TG(20:0/16:0/20:4(8Z,11Z,14Z,17Z)) (SMP18928); De Novo Triacylglycerol Biosynthesis TG(20:0/16:0/20:5(5Z,8Z,11Z,14Z,17Z)) (SMP18929); De Novo Triacylglycerol Biosynthesis TG(20:0/16:0/21:0) (SMP26150); De Novo Triacylglycerol Biosynthesis TG(20:0/16:0/22:0) (SMP18910); De Novo Triacylglycerol Biosynthesis TG(20:0/16:0/22:1(13Z)) (SMP18918); De Novo Triacylglycerol Biosynthesis TG(20:0/16:0/22:2(13Z,16Z)) (SMP18923); De Novo Triacylglycerol Biosynthesis TG(20:0/16:0/22:4(7Z,10Z,13Z,16Z)) (SMP18924); De Novo Triacylglycerol Biosynthesis TG(20:0/16:0/22:5(4Z,7Z,10Z,13Z,16Z)) (SMP18925); De Novo Triacylglycerol Biosynthesis TG(20:0/16:0/22:5(7Z,10Z,13Z,16Z,19Z)) (SMP18930); De Novo Triacylglycerol Biosynthesis TG(20:0/16:0/22:6(4Z,7Z,10Z,13Z,16Z,19Z)) (SMP18931); De Novo Triacylglycerol Biosynthesis TG(20:0/16:0/24:0) (SMP18911); De Novo Triacylglycerol Biosynthesis TG(20:0/16:0/24:1(15Z)) (SMP18919); De Novo Triacylglycerol Biosynthesis TG(20:0/16:0/8:0) (SMP26191); De Novo Triacylglycerol Biosynthesis TG(20:0/16:0/a-13:0) (SMP33693); De Novo Triacylglycerol Biosynthesis TG(20:0/16:0/a-15:0) (SMP33694); De Novo Triacylglycerol Biosynthesis TG(20:0/16:0/a-17:0) (SMP33695); De Novo Triacylglycerol Biosynthesis TG(20:0/16:0/a-21:0) (SMP33696); De Novo Triacylglycerol Biosynthesis TG(20:0/16:0/a-25:0) (SMP33697); De Novo Triacylglycerol Biosynthesis TG(20:0/16:0/i-12:0) (SMP33698); De Novo Triacylglycerol Biosynthesis TG(20:0/16:0/i-13:0) (SMP33699); De Novo Triacylglycerol Biosynthesis TG(20:0/16:0/i-14:0) (SMP33700); De Novo Triacylglycerol Biosynthesis TG(20:0/16:0/i-15:0) (SMP33701); De Novo Triacylglycerol Biosynthesis TG(20:0/16:0/i-16:0) (SMP33702); De Novo Triacylglycerol Biosynthesis TG(20:0/16:0/i-17:0) (SMP33703); De Novo Triacylglycerol Biosynthesis TG(20:0/16:0/i-18:0) (SMP33704); De Novo Triacylglycerol Biosynthesis TG(20:0/16:0/i-19:0) (SMP33705); De Novo Triacylglycerol Biosynthesis TG(20:0/16:0/i-20:0) (SMP33706); De Novo Triacylglycerol Biosynthesis TG(20:0/16:0/i-21:0) (SMP33707); De Novo Triacylglycerol Biosynthesis TG(20:0/16:0/i-22:0) (SMP33708); De Novo Triacylglycerol Biosynthesis TG(20:0/16:0/i-24:0) (SMP33709); De Novo Triacylglycerol Biosynthesis TG(20:0/16:1(9Z)/14:1(9Z)) (SMP19047); De Novo Triacylglycerol Biosynthesis TG(20:0/16:1(9Z)/16:1(9Z)) (SMP19048); De Novo Triacylglycerol Biosynthesis TG(20:0/16:1(9Z)/18:1(11Z)) (SMP19049); De Novo Triacylglycerol Biosynthesis TG(20:0/16:1(9Z)/18:1(9Z)) (SMP19050); De Novo Triacylglycerol Biosynthesis TG(20:0/16:1(9Z)/18:2(9Z,12Z)) (SMP19055); De Novo Triacylglycerol Biosynthesis TG(20:0/16:1(9Z)/18:3(6Z,9Z,12Z)) (SMP19056); De Novo Triacylglycerol Biosynthesis TG(20:0/16:1(9Z)/18:3(9Z,12Z,15Z)) (SMP19061); De Novo Triacylglycerol Biosynthesis TG(20:0/16:1(9Z)/18:4(6Z,9Z,12Z,15Z)) (SMP19062); De Novo Triacylglycerol Biosynthesis TG(20:0/16:1(9Z)/20:0) (SMP19044); De Novo Triacylglycerol Biosynthesis TG(20:0/16:1(9Z)/20:1(11Z)) (SMP19051); De Novo Triacylglycerol Biosynthesis TG(20:0/16:1(9Z)/20:2(11Z,14Z)) (SMP33710); De Novo Triacylglycerol Biosynthesis TG(20:0/16:1(9Z)/20:3(5Z,8Z,11Z)) (SMP19052); De Novo Triacylglycerol Biosynthesis TG(20:0/16:1(9Z)/20:3(8Z,11Z,14Z)) (SMP33711); De Novo Triacylglycerol Biosynthesis TG(20:0/16:1(9Z)/20:4(5Z,8Z,11Z,14Z)) (SMP19057); De Novo Triacylglycerol Biosynthesis TG(20:0/16:1(9Z)/20:4(8Z,11Z,14Z,17Z)) (SMP19063); De Novo Triacylglycerol Biosynthesis TG(20:0/16:1(9Z)/20:5(5Z,8Z,11Z,14Z,17Z)) (SMP19064); De Novo Triacylglycerol Biosynthesis TG(20:0/16:1(9Z)/22:0) (SMP19045); De Novo Triacylglycerol Biosynthesis TG(20:0/16:1(9Z)/22:1(13Z)) (SMP19053); De Novo Triacylglycerol Biosynthesis TG(20:0/16:1(9Z)/22:2(13Z,16Z)) (SMP19058); De Novo Triacylglycerol Biosynthesis TG(20:0/16:1(9Z)/22:4(7Z,10Z,13Z,16Z)) (SMP19059); De Novo Triacylglycerol Biosynthesis TG(20:0/16:1(9Z)/22:5(4Z,7Z,10Z,13Z,16Z)) (SMP19060); De Novo Triacylglycerol Biosynthesis TG(20:0/16:1(9Z)/22:5(7Z,10Z,13Z,16Z,19Z)) (SMP19065); De Novo Triacylglycerol Biosynthesis TG(20:0/16:1(9Z)/22:6(4Z,7Z,10Z,13Z,16Z,19Z)) (SMP19066); De Novo Triacylglycerol Biosynthesis TG(20:0/16:1(9Z)/24:0) (SMP19046); De Novo Triacylglycerol Biosynthesis TG(20:0/16:1(9Z)/24:1(15Z)) (SMP19054); De Novo Triacylglycerol Biosynthesis TG(20:0/17:0/10:0) (SMP26244); De Novo Triacylglycerol Biosynthesis TG(20:0/17:0/12:0) (SMP26239); De Novo Triacylglycerol Biosynthesis TG(20:0/17:0/13:0) (SMP26198); De Novo Triacylglycerol Biosynthesis TG(20:0/17:0/14:0) (SMP26152); De Novo Triacylglycerol Biosynthesis TG(20:0/17:0/15:0) (SMP26230); De Novo Triacylglycerol Biosynthesis TG(20:0/17:0/16:0) (SMP26222); De Novo Triacylglycerol Biosynthesis TG(20:0/17:0/17:0) (SMP26153); De Novo Triacylglycerol Biosynthesis TG(20:0/17:0/18:0) (SMP26213); De Novo Triacylglycerol Biosynthesis TG(20:0/17:0/19:0) (SMP26165); De Novo Triacylglycerol Biosynthesis TG(20:0/17:0/21:0) (SMP26186); De Novo Triacylglycerol Biosynthesis TG(20:0/17:0/22:0) (SMP26207); De Novo Triacylglycerol Biosynthesis TG(20:0/17:0/8:0) (SMP26210); De Novo Triacylglycerol Biosynthesis TG(20:0/17:0/a-13:0) (SMP33712); De Novo Triacylglycerol Biosynthesis TG(20:0/17:0/a-15:0) (SMP33713); De Novo Triacylglycerol Biosynthesis TG(20:0/17:0/a-17:0) (SMP33714); De Novo Triacylglycerol Biosynthesis TG(20:0/17:0/a-21:0) (SMP33715); De Novo Triacylglycerol Biosynthesis TG(20:0/17:0/a-25:0) (SMP33716); De Novo Triacylglycerol Biosynthesis TG(20:0/17:0/i-12:0) (SMP33717); De Novo Triacylglycerol Biosynthesis TG(20:0/17:0/i-13:0) (SMP33718); De Novo Triacylglycerol Biosynthesis TG(20:0/17:0/i-14:0) (SMP33719); De Novo Triacylglycerol Biosynthesis TG(20:0/17:0/i-15:0) (SMP33720); De Novo Triacylglycerol Biosynthesis TG(20:0/17:0/i-16:0) (SMP33721); De Novo Triacylglycerol Biosynthesis TG(20:0/17:0/i-17:0) (SMP33722); De Novo Triacylglycerol Biosynthesis TG(20:0/17:0/i-18:0) (SMP33723); De Novo Triacylglycerol Biosynthesis TG(20:0/17:0/i-19:0) (SMP33724); De Novo Triacylglycerol Biosynthesis TG(20:0/17:0/i-20:0) (SMP33725); De Novo Triacylglycerol Biosynthesis TG(20:0/17:0/i-21:0) (SMP33726); De Novo Triacylglycerol Biosynthesis TG(20:0/17:0/i-22:0) (SMP33727); De Novo Triacylglycerol Biosynthesis TG(20:0/17:0/i-24:0) (SMP33728); De Novo Triacylglycerol Biosynthesis TG(20:0/18:0/10:0) (SMP26249); De Novo Triacylglycerol Biosynthesis TG(20:0/18:0/12:0) (SMP26263); De Novo Triacylglycerol Biosynthesis TG(20:0/18:0/13:0) (SMP26234); De Novo Triacylglycerol Biosynthesis TG(20:0/18:0/14:0) (SMP26254); De Novo Triacylglycerol Biosynthesis TG(20:0/18:0/14:1(9Z)) (SMP18935); De Novo Triacylglycerol Biosynthesis TG(20:0/18:0/15:0) (SMP26180); De Novo Triacylglycerol Biosynthesis TG(20:0/18:0/16:0) (SMP26292); De Novo Triacylglycerol Biosynthesis TG(20:0/18:0/16:1(9Z)) (SMP18936); De Novo Triacylglycerol Biosynthesis TG(20:0/18:0/17:0) (SMP26176); De Novo Triacylglycerol Biosynthesis TG(20:0/18:0/18:0) (SMP26212); De Novo Triacylglycerol Biosynthesis TG(20:0/18:0/18:1(11Z)) (SMP18937); De Novo Triacylglycerol Biosynthesis TG(20:0/18:0/18:1(9Z)) (SMP18938); De Novo Triacylglycerol Biosynthesis TG(20:0/18:0/18:2(9Z,12Z)) (SMP18943); De Novo Triacylglycerol Biosynthesis TG(20:0/18:0/18:3(6Z,9Z,12Z)) (SMP18944); De Novo Triacylglycerol Biosynthesis TG(20:0/18:0/18:3(9Z,12Z,15Z)) (SMP18949); De Novo Triacylglycerol Biosynthesis TG(20:0/18:0/18:4(6Z,9Z,12Z,15Z)) (SMP18950); De Novo Triacylglycerol Biosynthesis TG(20:0/18:0/19:0) (SMP26237); De Novo Triacylglycerol Biosynthesis TG(20:0/18:0/20:0) (SMP18932); De Novo Triacylglycerol Biosynthesis TG(20:0/18:0/20:1(11Z)) (SMP18939); De Novo Triacylglycerol Biosynthesis TG(20:0/18:0/20:2(11Z,14Z)) (SMP33729); De Novo Triacylglycerol Biosynthesis TG(20:0/18:0/20:3(5Z,8Z,11Z)) (SMP18940); De Novo Triacylglycerol Biosynthesis TG(20:0/18:0/20:3(8Z,11Z,14Z)) (SMP33730); De Novo Triacylglycerol Biosynthesis TG(20:0/18:0/20:4(5Z,8Z,11Z,14Z)) (SMP18945); De Novo Triacylglycerol Biosynthesis TG(20:0/18:0/20:4(8Z,11Z,14Z,17Z)) (SMP18951); De Novo Triacylglycerol Biosynthesis TG(20:0/18:0/20:5(5Z,8Z,11Z,14Z,17Z)) (SMP18952); De Novo Triacylglycerol Biosynthesis TG(20:0/18:0/21:0) (SMP26271); De Novo Triacylglycerol Biosynthesis TG(20:0/18:0/22:0) (SMP18933); De Novo Triacylglycerol Biosynthesis TG(20:0/18:0/22:1(13Z)) (SMP18941); De Novo Triacylglycerol Biosynthesis TG(20:0/18:0/22:2(13Z,16Z)) (SMP18946); De Novo Triacylglycerol Biosynthesis TG(20:0/18:0/22:4(7Z,10Z,13Z,16Z)) (SMP18947); De Novo Triacylglycerol Biosynthesis TG(20:0/18:0/22:5(4Z,7Z,10Z,13Z,16Z)) (SMP18948); De Novo Triacylglycerol Biosynthesis TG(20:0/18:0/22:5(7Z,10Z,13Z,16Z,19Z)) (SMP18953); De Novo Triacylglycerol Biosynthesis TG(20:0/18:0/22:6(4Z,7Z,10Z,13Z,16Z,19Z)) (SMP18954); De Novo Triacylglycerol Biosynthesis TG(20:0/18:0/24:0) (SMP18934); De Novo Triacylglycerol Biosynthesis TG(20:0/18:0/24:1(15Z)) (SMP18942); De Novo Triacylglycerol Biosynthesis TG(20:0/18:0/8:0) (SMP26195); De Novo Triacylglycerol Biosynthesis TG(20:0/18:0/a-13:0) (SMP33731); De Novo Triacylglycerol Biosynthesis TG(20:0/18:0/a-15:0) (SMP33732); De Novo Triacylglycerol Biosynthesis TG(20:0/18:0/a-17:0) (SMP33733); De Novo Triacylglycerol Biosynthesis TG(20:0/18:0/a-21:0) (SMP33734); De Novo Triacylglycerol Biosynthesis TG(20:0/18:0/a-25:0) (SMP33735); De Novo Triacylglycerol Biosynthesis TG(20:0/18:0/i-12:0) (SMP33736); De Novo Triacylglycerol Biosynthesis TG(20:0/18:0/i-13:0) (SMP33737); De Novo Triacylglycerol Biosynthesis TG(20:0/18:0/i-14:0) (SMP33738); De Novo Triacylglycerol Biosynthesis TG(20:0/18:0/i-15:0) (SMP33739); De Novo Triacylglycerol Biosynthesis TG(20:0/18:0/i-16:0) (SMP33740); De Novo Triacylglycerol Biosynthesis TG(20:0/18:0/i-17:0) (SMP33741); De Novo Triacylglycerol Biosynthesis TG(20:0/18:0/i-18:0) (SMP33742); De Novo Triacylglycerol Biosynthesis TG(20:0/18:0/i-19:0) (SMP33743); De Novo Triacylglycerol Biosynthesis TG(20:0/18:0/i-20:0) (SMP33744); De Novo Triacylglycerol Biosynthesis TG(20:0/18:0/i-21:0) (SMP33745); De Novo Triacylglycerol Biosynthesis TG(20:0/18:0/i-22:0) (SMP33746); De Novo Triacylglycerol Biosynthesis TG(20:0/18:0/i-24:0) (SMP33747); De Novo Triacylglycerol Biosynthesis TG(20:0/18:1(11Z)/14:1(9Z)) (SMP19070); De Novo Triacylglycerol Biosynthesis TG(20:0/18:1(11Z)/16:1(9Z)) (SMP19071); De Novo Triacylglycerol Biosynthesis TG(20:0/18:1(11Z)/18:1(11Z)) (SMP19072); De Novo Triacylglycerol Biosynthesis TG(20:0/18:1(11Z)/18:1(9Z)) (SMP19073); De Novo Triacylglycerol Biosynthesis TG(20:0/18:1(11Z)/18:2(9Z,12Z)) (SMP19078); De Novo Triacylglycerol Biosynthesis TG(20:0/18:1(11Z)/18:3(6Z,9Z,12Z)) (SMP19079); De Novo Triacylglycerol Biosynthesis TG(20:0/18:1(11Z)/18:3(9Z,12Z,15Z)) (SMP19084); De Novo Triacylglycerol Biosynthesis TG(20:0/18:1(11Z)/18:4(6Z,9Z,12Z,15Z)) (SMP19085); De Novo Triacylglycerol Biosynthesis TG(20:0/18:1(11Z)/20:0) (SMP19067); De Novo Triacylglycerol Biosynthesis TG(20:0/18:1(11Z)/20:1(11Z)) (SMP19074); De Novo Triacylglycerol Biosynthesis TG(20:0/18:1(11Z)/20:2(11Z,14Z)) (SMP33748); De Novo Triacylglycerol Biosynthesis TG(20:0/18:1(11Z)/20:3(5Z,8Z,11Z)) (SMP19075); De Novo Triacylglycerol Biosynthesis TG(20:0/18:1(11Z)/20:3(8Z,11Z,14Z)) (SMP33749); De Novo Triacylglycerol Biosynthesis TG(20:0/18:1(11Z)/20:4(5Z,8Z,11Z,14Z)) (SMP19080); De Novo Triacylglycerol Biosynthesis TG(20:0/18:1(11Z)/20:4(8Z,11Z,14Z,17Z)) (SMP19086); De Novo Triacylglycerol Biosynthesis TG(20:0/18:1(11Z)/20:5(5Z,8Z,11Z,14Z,17Z)) (SMP19087); De Novo Triacylglycerol Biosynthesis TG(20:0/18:1(11Z)/22:0) (SMP19068); De Novo Triacylglycerol Biosynthesis TG(20:0/18:1(11Z)/22:1(13Z)) (SMP19076); De Novo Triacylglycerol Biosynthesis TG(20:0/18:1(11Z)/22:2(13Z,16Z)) (SMP19081); De Novo Triacylglycerol Biosynthesis TG(20:0/18:1(11Z)/22:4(7Z,10Z,13Z,16Z)) (SMP19082); De Novo Triacylglycerol Biosynthesis TG(20:0/18:1(11Z)/22:5(4Z,7Z,10Z,13Z,16Z)) (SMP19083); De Novo Triacylglycerol Biosynthesis TG(20:0/18:1(11Z)/22:5(7Z,10Z,13Z,16Z,19Z)) (SMP19088); De Novo Triacylglycerol Biosynthesis TG(20:0/18:1(11Z)/22:6(4Z,7Z,10Z,13Z,16Z,19Z)) (SMP19089); De Novo Triacylglycerol Biosynthesis TG(20:0/18:1(11Z)/24:0) (SMP19069); De Novo Triacylglycerol Biosynthesis TG(20:0/18:1(11Z)/24:1(15Z)) (SMP19077); De Novo Triacylglycerol Biosynthesis TG(20:0/18:1(9Z)/14:1(9Z)) (SMP19093); De Novo Triacylglycerol Biosynthesis TG(20:0/18:1(9Z)/16:1(9Z)) (SMP19094); De Novo Triacylglycerol Biosynthesis TG(20:0/18:1(9Z)/18:1(11Z)) (SMP19095); De Novo Triacylglycerol Biosynthesis TG(20:0/18:1(9Z)/18:1(9Z)) (SMP19096); De Novo Triacylglycerol Biosynthesis TG(20:0/18:1(9Z)/18:2(9Z,12Z)) (SMP19101); De Novo Triacylglycerol Biosynthesis TG(20:0/18:1(9Z)/18:3(6Z,9Z,12Z)) (SMP19102); De Novo Triacylglycerol Biosynthesis TG(20:0/18:1(9Z)/18:3(9Z,12Z,15Z)) (SMP19107); De Novo Triacylglycerol Biosynthesis TG(20:0/18:1(9Z)/18:4(6Z,9Z,12Z,15Z)) (SMP19108); De Novo Triacylglycerol Biosynthesis TG(20:0/18:1(9Z)/20:0) (SMP19090); De Novo Triacylglycerol Biosynthesis TG(20:0/18:1(9Z)/20:1(11Z)) (SMP19097); De Novo Triacylglycerol Biosynthesis TG(20:0/18:1(9Z)/20:2(11Z,14Z)) (SMP33750); De Novo Triacylglycerol Biosynthesis TG(20:0/18:1(9Z)/20:3(5Z,8Z,11Z)) (SMP19098); De Novo Triacylglycerol Biosynthesis TG(20:0/18:1(9Z)/20:3(8Z,11Z,14Z)) (SMP33751); De Novo Triacylglycerol Biosynthesis TG(20:0/18:1(9Z)/20:4(5Z,8Z,11Z,14Z)) (SMP19103); De Novo Triacylglycerol Biosynthesis TG(20:0/18:1(9Z)/20:4(8Z,11Z,14Z,17Z)) (SMP19109); De Novo Triacylglycerol Biosynthesis TG(20:0/18:1(9Z)/20:5(5Z,8Z,11Z,14Z,17Z)) (SMP19110); De Novo Triacylglycerol Biosynthesis TG(20:0/18:1(9Z)/22:0) (SMP19091); De Novo Triacylglycerol Biosynthesis TG(20:0/18:1(9Z)/22:1(13Z)) (SMP19099); De Novo Triacylglycerol Biosynthesis TG(20:0/18:1(9Z)/22:2(13Z,16Z)) (SMP19104); De Novo Triacylglycerol Biosynthesis TG(20:0/18:1(9Z)/22:4(7Z,10Z,13Z,16Z)) (SMP19105); De Novo Triacylglycerol Biosynthesis TG(20:0/18:1(9Z)/22:5(4Z,7Z,10Z,13Z,16Z)) (SMP19106); De Novo Triacylglycerol Biosynthesis TG(20:0/18:1(9Z)/22:5(7Z,10Z,13Z,16Z,19Z)) (SMP19111); De Novo Triacylglycerol Biosynthesis TG(20:0/18:1(9Z)/22:6(4Z,7Z,10Z,13Z,16Z,19Z)) (SMP19112); De Novo Triacylglycerol Biosynthesis TG(20:0/18:1(9Z)/24:0) (SMP19092); De Novo Triacylglycerol Biosynthesis TG(20:0/18:1(9Z)/24:1(15Z)) (SMP19100); De Novo Triacylglycerol Biosynthesis TG(20:0/18:2(9Z,12Z)/14:1(9Z)) (SMP19206); De Novo Triacylglycerol Biosynthesis TG(20:0/18:2(9Z,12Z)/16:1(9Z)) (SMP19207); De Novo Triacylglycerol Biosynthesis TG(20:0/18:2(9Z,12Z)/18:1(11Z)) (SMP19208); De Novo Triacylglycerol Biosynthesis TG(20:0/18:2(9Z,12Z)/18:1(9Z)) (SMP19209); De Novo Triacylglycerol Biosynthesis TG(20:0/18:2(9Z,12Z)/18:2(9Z,12Z)) (SMP19214); De Novo Triacylglycerol Biosynthesis TG(20:0/18:2(9Z,12Z)/18:3(6Z,9Z,12Z)) (SMP19215); De Novo Triacylglycerol Biosynthesis TG(20:0/18:2(9Z,12Z)/18:3(9Z,12Z,15Z)) (SMP19220); De Novo Triacylglycerol Biosynthesis TG(20:0/18:2(9Z,12Z)/18:4(6Z,9Z,12Z,15Z)) (SMP19221); De Novo Triacylglycerol Biosynthesis TG(20:0/18:2(9Z,12Z)/20:0) (SMP19203); De Novo Triacylglycerol Biosynthesis TG(20:0/18:2(9Z,12Z)/20:1(11Z)) (SMP19210); De Novo Triacylglycerol Biosynthesis TG(20:0/18:2(9Z,12Z)/20:2(11Z,14Z)) (SMP33752); De Novo Triacylglycerol Biosynthesis TG(20:0/18:2(9Z,12Z)/20:3(5Z,8Z,11Z)) (SMP19211); De Novo Triacylglycerol Biosynthesis TG(20:0/18:2(9Z,12Z)/20:3(8Z,11Z,14Z)) (SMP33753); De Novo Triacylglycerol Biosynthesis TG(20:0/18:2(9Z,12Z)/20:4(5Z,8Z,11Z,14Z)) (SMP19216); De Novo Triacylglycerol Biosynthesis TG(20:0/18:2(9Z,12Z)/20:4(8Z,11Z,14Z,17Z)) (SMP19222); De Novo Triacylglycerol Biosynthesis TG(20:0/18:2(9Z,12Z)/20:5(5Z,8Z,11Z,14Z,17Z)) (SMP19223); De Novo Triacylglycerol Biosynthesis TG(20:0/18:2(9Z,12Z)/22:0) (SMP19204); De Novo Triacylglycerol Biosynthesis TG(20:0/18:2(9Z,12Z)/22:1(13Z)) (SMP19212); De Novo Triacylglycerol Biosynthesis TG(20:0/18:2(9Z,12Z)/22:2(13Z,16Z)) (SMP19217); De Novo Triacylglycerol Biosynthesis TG(20:0/18:2(9Z,12Z)/22:4(7Z,10Z,13Z,16Z)) (SMP19218); De Novo Triacylglycerol Biosynthesis TG(20:0/18:2(9Z,12Z)/22:5(4Z,7Z,10Z,13Z,16Z)) (SMP19219); De Novo Triacylglycerol Biosynthesis TG(20:0/18:2(9Z,12Z)/22:5(7Z,10Z,13Z,16Z,19Z)) (SMP19224); De Novo Triacylglycerol Biosynthesis TG(20:0/18:2(9Z,12Z)/22:6(4Z,7Z,10Z,13Z,16Z,19Z)) (SMP19225); De Novo Triacylglycerol Biosynthesis TG(20:0/18:2(9Z,12Z)/24:0) (SMP19205); De Novo Triacylglycerol Biosynthesis TG(20:0/18:2(9Z,12Z)/24:1(15Z)) (SMP19213); De Novo Triacylglycerol Biosynthesis TG(20:0/18:3(6Z,9Z,12Z)/14:1(9Z)) (SMP19229); De Novo Triacylglycerol Biosynthesis TG(20:0/18:3(6Z,9Z,12Z)/16:1(9Z)) (SMP19230); De Novo Triacylglycerol Biosynthesis TG(20:0/18:3(6Z,9Z,12Z)/18:1(11Z)) (SMP19231); De Novo Triacylglycerol Biosynthesis TG(20:0/18:3(6Z,9Z,12Z)/18:1(9Z)) (SMP19232); De Novo Triacylglycerol Biosynthesis TG(20:0/18:3(6Z,9Z,12Z)/18:2(9Z,12Z)) (SMP19237); De Novo Triacylglycerol Biosynthesis TG(20:0/18:3(6Z,9Z,12Z)/18:3(6Z,9Z,12Z)) (SMP19238); De Novo Triacylglycerol Biosynthesis TG(20:0/18:3(6Z,9Z,12Z)/18:3(9Z,12Z,15Z)) (SMP19243); De Novo Triacylglycerol Biosynthesis TG(20:0/18:3(6Z,9Z,12Z)/18:4(6Z,9Z,12Z,15Z)) (SMP19244); De Novo Triacylglycerol Biosynthesis TG(20:0/18:3(6Z,9Z,12Z)/20:0) (SMP19226); De Novo Triacylglycerol Biosynthesis TG(20:0/18:3(6Z,9Z,12Z)/20:1(11Z)) (SMP19233); De Novo Triacylglycerol Biosynthesis TG(20:0/18:3(6Z,9Z,12Z)/20:2(11Z,14Z)) (SMP33754); De Novo Triacylglycerol Biosynthesis TG(20:0/18:3(6Z,9Z,12Z)/20:3(5Z,8Z,11Z)) (SMP19234); De Novo Triacylglycerol Biosynthesis TG(20:0/18:3(6Z,9Z,12Z)/20:3(8Z,11Z,14Z)) (SMP33755); De Novo Triacylglycerol Biosynthesis TG(20:0/18:3(6Z,9Z,12Z)/20:4(5Z,8Z,11Z,14Z)) (SMP19239); De Novo Triacylglycerol Biosynthesis TG(20:0/18:3(6Z,9Z,12Z)/20:4(8Z,11Z,14Z,17Z)) (SMP19245); De Novo Triacylglycerol Biosynthesis TG(20:0/18:3(6Z,9Z,12Z)/20:5(5Z,8Z,11Z,14Z,17Z)) (SMP19246); De Novo Triacylglycerol Biosynthesis TG(20:0/18:3(6Z,9Z,12Z)/22:0) (SMP19227); De Novo Triacylglycerol Biosynthesis TG(20:0/18:3(6Z,9Z,12Z)/22:1(13Z)) (SMP19235); De Novo Triacylglycerol Biosynthesis TG(20:0/18:3(6Z,9Z,12Z)/22:2(13Z,16Z)) (SMP19240); De Novo Triacylglycerol Biosynthesis TG(20:0/18:3(6Z,9Z,12Z)/22:4(7Z,10Z,13Z,16Z)) (SMP19241); De Novo Triacylglycerol Biosynthesis TG(20:0/18:3(6Z,9Z,12Z)/22:5(4Z,7Z,10Z,13Z,16Z)) (SMP19242); De Novo Triacylglycerol Biosynthesis TG(20:0/18:3(6Z,9Z,12Z)/22:5(7Z,10Z,13Z,16Z,19Z)) (SMP19247); De Novo Triacylglycerol Biosynthesis TG(20:0/18:3(6Z,9Z,12Z)/22:6(4Z,7Z,10Z,13Z,16Z,19Z)) (SMP19248); De Novo Triacylglycerol Biosynthesis TG(20:0/18:3(6Z,9Z,12Z)/24:0) (SMP19228); De Novo Triacylglycerol Biosynthesis TG(20:0/18:3(6Z,9Z,12Z)/24:1(15Z)) (SMP19236); De Novo Triacylglycerol Biosynthesis TG(20:0/18:3(9Z,12Z,15Z)/14:1(9Z)) (SMP19343); De Novo Triacylglycerol Biosynthesis TG(20:0/18:3(9Z,12Z,15Z)/16:1(9Z)) (SMP19344); De Novo Triacylglycerol Biosynthesis TG(20:0/18:3(9Z,12Z,15Z)/18:1(11Z)) (SMP19345)